AGORA2 Escherichia coli EC1863: Vitamin B6 metabolism
Organism: Escherichia coli EC1863
15 reactions and 21 genes.

1. Erythrose 4-phosphate dehydrogenase (E4PD), EC 1.2.1.72
   D-Erythrose 4-phosphate + H2O + NAD+ <-> 4-Phospho-D-erythronate + 2 H+ + NADH  (cytosol)
   Genes: (ECEC1863_RS15305 or ECEC1863_RS17095) or (WP_000218480.1 or ECEC1863_RS08780)

2. Erythronate 4-phosphate (4per) dehydrogenase (PERD), EC 1.1.1.290
   4-Phospho-D-erythronate + NAD+ <-> H+ + NADH + 2-Oxo-3-hydroxy-4-phosphobutanoate  (cytosol)
   Genes: 1005548.3.2746_3.peg

3. O-Phospho-4-hydroxy-L-threonine:2-oxoglutarate aminotransferase (OHPBAT), EC 2.6.1.52
   L-glutamate + 2-Oxo-3-hydroxy-4-phosphobutanoate <-> 2-Oxoglutarate + O-Phospho-4-hydroxy-L-threonine  (cytosol)
   Genes: 1005548.3.813.peg

4. 4-Hydroxy-L-threonine synthase (4HTHRS), EC 4.2.3.1
   H2O + O-Phospho-4-hydroxy-L-threonine -> 4-Hydroxy-L-threonine + phosphate  (cytosol)
   Genes: WP_000781063.1 or ECEC1863_RS01275

5. NAD-dependent threonine 4-phosphate dehydrogenase (PHTHRDH), EC 1.1.1.262
   NAD+ + O-Phospho-4-hydroxy-L-threonine <-> 2-Amino-3-oxo-4-phosphonooxybutyrate + H+ + NADH  (cytosol)
   Genes: 1005548.3.5087_6.peg

6. 4-hydroxythreonine-4-phosphate dehydrogenase (AMOPBHL), EC 1.1.1.262
   2-Amino-3-oxo-4-phosphonooxybutyrate + H+ -> 3-Amino-2-oxopropyl phosphate + CO2  (cytosol)
   Genes: ECEC1863_RS01035 or WP_000241259.1

7. pyridoxine 5-phosphate synthase (PDX5PSYN), EC 2.6.99.2
   3-Amino-2-oxopropyl phosphate + 1-deoxy-D-xylulose 5-phosphate -> 2 H2O + H+ + Pyridoxine 5-phosphate + phosphate  (cytosol)
   Genes: 1005548.3.3042.peg

8. Pyridoxine 5-Phosphate Oxidase (PDX5PO), EC 1.4.3.5
   O2 + Pyridoxine 5-phosphate -> Hydrogen peroxide + Pyridoxal 5-phosphate  (cytosol)
   Genes: 1005548.3.1834.peg

9. Pyridoxal 5-Phosphate Phosphatase (PYDXPP), EC 3.1.3.74
   H2O + Pyridoxal 5-phosphate -> phosphate + Pyridoxal  (cytosol)
   Genes: 1005548.3.614_16.peg

10. Pyridoxal Kinase (PYDXK), EC 2.7.1.35
   ATP + Pyridoxal -> ADP + H+ + Pyridoxal 5-phosphate  (cytosol)
   Genes: 1005548.3.1832_11.peg or 1005548.3.2895_11.peg

11. pyridoxine 5-phosphate oxidase (anaerboic (PDX5PO2), EC 1.4.3.5
   NAD+ + Pyridoxine 5-phosphate -> H+ + NADH + Pyridoxal 5-phosphate  (cytosol)

12. 4-(phosphonooxy)threonine:NAD oxidoreductase (POTOR)
   NAD+ + O-Phospho-4-hydroxy-L-threonine <-> 3-Amino-2-oxopropyl phosphate + CO2 + NADH  (cytosol)
   Genes: ECEC1863_RS01035 or WP_000241259.1

13. Pyridoxamine Kinase (PYDAMK), EC 2.7.1.35
   ATP + Pyridoxamine -> ADP + H+ + Pyridoxamine 5-phosphate  (cytosol)
   Genes: (ECEC1863_RS16020 or ECEC1863_RS11155) or (WP_000241671.1 or ECEC1863_RS01280)

14. Pyridoxamine 5-Phosphate Oxidase (PYAM5POr), EC 1.4.3.5
   H2O + O2 + Pyridoxamine 5-phosphate -> Hydrogen peroxide + Ammonium + Pyridoxal 5-phosphate  (cytosol)
   Genes: ECEC1863_RS16010

15. Pyridoxine Kinase (PYDXNK), EC 2.7.1.35
   ATP + Pyridoxine -> ADP + H+ + Pyridoxine 5-phosphate  (cytosol)
   Genes: (ECEC1863_RS16020 or ECEC1863_RS11155) or (ECEC1863_RS01280 or WP_000241671.1)

Genes: WP_000781063.1, ECEC1863_RS01275, ECEC1863_RS01035, WP_000241259.1, ECEC1863_RS15305, ECEC1863_RS17095, WP_000218480.1, ECEC1863_RS08780, 1005548.3.813.peg, 1005548.3.1834.peg, 1005548.3.3042.peg, 1005548.3.2746_3.peg, 1005548.3.5087_6.peg, ECEC1863_RS16010, ECEC1863_RS16020, ECEC1863_RS11155, WP_000241671.1, ECEC1863_RS01280, 1005548.3.1832_11.peg, 1005548.3.2895_11.peg, 1005548.3.614_16.peg